AGORA2 Klebsiella pneumoniae UHKPC57, a genome-scale metabolic model of Klebsiella pneumoniae UHKPC57: subsystems with one or two reactions
Reactions are grouped by the subsystem they have in other AGORA2 strains.

Biosynthesis of 12-, 14- and 16-membered macrolides
1. 10-deoxymethymycin,reduced ferredoxin:oxygen oxidoreductase (methymycin-forming)
   10-Deoxymethymycin + proton + Nicotinamide adenine dinucleotide phosphate - reduced + O2 → Water + Methymycin + Nicotinamide adenine dinucleotide phosphate  (cytoplasm)
   Genes: WP_004146057.1
2. 10-deoxymethymycin,reduced ferredoxin:oxygen oxidoreductase (neomethymycin-forming)
   10-Deoxymethymycin + proton + Nicotinamide adenine dinucleotide phosphate - reduced + O2 → Water + Nicotinamide adenine dinucleotide phosphate + Neomethymycin  (cytoplasm)
   Genes: WP_004146057.1

Polycyclic aromatic hydrocarbon degradation
1. Salicylate hydroxylase (EC 1.14.13.1)
   1-Hydroxy-2-naphthoate + 2 proton + Nicotinamide adenine dinucleotide - reduced + O2 → 1,2-Naphthalenediol + Carbon dioxide + Water + Nicotinamide adenine dinucleotide  (cytoplasm)
   Genes: HK60_RS00110
2. salicylate,NADH:oxygen oxidoreductase (1-hydroxylating, decarboxylating), EC 1.14.13.1
   proton + Nicotinamide adenine dinucleotide - reduced + O2 + Salicylic acid, o-Hydroxybenzoic acid → Catechol + Carbon dioxide + Water + Nicotinamide adenine dinucleotide  (cytoplasm)
   Genes: HK60_RS00110

Toluene degradation
1. (3S)-3-Hydroxyacyl-CoA:NAD+ oxidoreductase
   (Hydroxymethylphenyl)succinyl-CoA + Nicotinamide adenine dinucleotide ⇌ Benzoylsuccinyl-CoA + proton + Nicotinamide adenine dinucleotide - reduced  (cytoplasm)
   Genes: HK60_RS04415 or HK60_RS07230 or HK60_RS10315
2. 4-Carboxymethyl-4-methylbut-2-en-1,4-olide methylmutase
   4-Methylmuconolactone ⇌ 3-Methylmuconolactone  (cytoplasm)
   Genes: WP_004151322.1

Carbon fixation pathways in prokaryotes
1. 3-Hydroxypropionyl-CoA hydro-lyase
   3-hydroxypropanoyl-CoA(4-) ⇌ Water + acryloyl-CoA(4-)  (cytoplasm)
   Genes: HK60_RS10315 or HK60_RS04415 or WP_004180436.1 or HK60_RS22135

alpha-Linolenic acid metabolism
1. 8-[(1R,2R)-3-oxo-2-{(Z)-pent-2-enyl}cyclopentyl]octanoate:NADP+ 4-oxidoreductase
   8-[(1R,2R)-3-Oxo-2-{(Z)-pent-2-enyl}cyclopentyl]octanoate + Nicotinamide adenine dinucleotide phosphate ⇌ 9(S),13(S)-12-Oxo-PDA + proton + Nicotinamide adenine dinucleotide phosphate - reduced  (cytoplasm)
   Genes: WP_002902287.1

Glycine, serine and threonine metabolism
1. 2-Aminobut-2-enoate aminohydrolase (spontaneous)
   2-Aminobut-2-enoate + Water ⇌ 2-Oxobutanoate + Ammonium  (cytoplasm)
   Genes: HK60_RS21895

Phosphonate and phosphinate metabolism
1. 2 aminoethylphosphonate pyruvate transaminase, EC 2.6.1.37
   (2-Aminoethyl)phosphonate + Pyruvate → L-alanine + Phosphonoacetaldehyde  (cytoplasm)
   Genes: HK60_RS09730

Ether lipid metabolism
1. Acyl-CoA:1-O-alk-1-enyl-glycero-3-phosphocholine 2-O-acyltransferase
   Acyl coenzyme A + 1-Alkenylglycerophosphocholine ⇌ Choline plasmalogen + Coenzyme A + proton  (cytoplasm)
   Genes: WP_002922462.1

Atrazine degradation
1. biuret amidohydrolase
   Biuret + Water ⇌ Allophanate + Ammonium  (cytoplasm)
   Genes: HK60_RS01435 or WP_004174081.1
2. Biuret amidohydrolase
   Biuret + Water + proton ⇌ Carbon dioxide + Ammonium + Urea  (cytoplasm)
   Genes: HK60_RS01435 or WP_004174081.1

Transport, extracellular
1. Benzamide diffusion extracellular to periplasm
   Benzamide [extracellular] ⇌ Benzamide [periplasm]

C5-branched dibasic acid metabolism
1. (3S)-citryl-CoA oxaloacetate-lyase (acetyl-CoA-forming)
   (3S)-Citryl-CoA ⇌ Acetyl-CoA + proton + Oxaloacetate  (cytoplasm)
   Genes: HK60_RS10540 or WP_009484237.1

Oxidative phosphorylation
1. Cytochrome c peroxidase, EC 1.11.1.5
   2 Ferrocytochrome C + Hydrogen peroxide + 2 proton → 2 Ferricytochrome c + 2 Water  (cytoplasm)
   Genes: WP_004176158.1
2. Inorganic Diphosphatase, EC 3.6.1.1
   Water + Diphosphate → proton + 2 hydrogenphosphate  (cytoplasm)
   Genes: HK60_RS07620 or HK60_RS02850 or WP_002886766.1 or WP_002916848.1

Biosynthesis of siderophore group nonribosomal peptides
1. isochorismatase, EC 3.3.2.1
   Water + Isochorismate → 2,3-Dihydro-2,3-dihydroxybenzoate + Pyruvate  (cytoplasm)
   Genes: HK60_RS03270 or WP_020324582.1 or HK60_RS16055 or WP_001351729.1 or WP_004178723.1
2. 2,3-dihydro-2,3-dihydroxybenzoate dehydrogenase, EC 1.3.1.28
   2,3-Dihydro-2,3-dihydroxybenzoate + Nicotinamide adenine dinucleotide ⇌ 2,3-Dihydroxybenzoate + proton + Nicotinamide adenine dinucleotide - reduced  (cytoplasm)
   Genes: HK60_RS03265

Nicotine degradation
1. 2,6-dihydroxypseudooxynicotine hydrolase
   2,6-Dihydroxypseudooxynicotine + Water ⇌ 2,6-Dihydroxypyridine + 4-Methylaminobutyrate + proton  (cytoplasm)
   Genes: HK60_RS19045
2. 2,3-Dimethylmalate pyruvate-lyase
   2,3-Dimethylmalate ⇌ Propionate + Pyruvate  (cytoplasm)
   Genes: WP_002913098.1

Diterpenoid biosynthesis
1. (Gibberellin-9),2-oxoglutarate:oxygen oxidoreductase (3beta-hydroxylating)
   2-Oxoglutarate + Gibberellin A9 + O2 ⇌ Carbon dioxide + Gibberellin A4 + Succinate  (cytoplasm)
   Genes: WP_004147277.1
2. (Gibberellin-20),2-oxoglutarate:oxygen oxidoreductase (3beta-hydroxylating)
   2-Oxoglutarate + Gibberellin 20 + O2 → Carbon dioxide + Gibberellin 1 + Succinate  (cytoplasm)
   Genes: WP_004147277.1

Heparan sulfate degradation
1. B-galactosidase (Lactulose)
   Water + Lactulose → D-Fructose + D-Galactose  (cytoplasm)
   Genes: 1284817.3.1814_12.peg or 1284817.3.1995_16.peg or 1284817.3.3830_16.peg or 1284817.3.3858_12.peg

tRNA Charging
1. glutamyl-tRNA reductase, EC 1.2.1.70
   L-Glutamyl-tRNA(Glu) + proton + Nicotinamide adenine dinucleotide phosphate - reduced → L-Glutamate 1-semialdehyde + Nicotinamide adenine dinucleotide phosphate + tRNA (Glu)  (cytoplasm)
   Genes: WP_002910404.1 or HK60_RS05275
2. Glutamyl-tRNA synthetase, EC 6.1.1.17
   ATP + L-glutamate + tRNA (Glu) → AMP + L-Glutamyl-tRNA(Glu) + Diphosphate  (cytoplasm)
   Genes: HK60_RS10170

Inorganic ion metabolism
1. Hg:NADP+ oxidoreductase
   Mercury + Nicotinamide adenine dinucleotide phosphate ⇌ proton + Hg2+ + Nicotinamide adenine dinucleotide phosphate - reduced  (cytoplasm)
   Genes: HK60_RS18920

Xylene degradation
1. 2-Hydroxy-6-oxo-7-methylocta-2,4-dienoate acylhydrolase
   2-Hydroxy-6-oxo-7-methylocta-2,4-dienoate + Water ⇌ proton + Isobutyrate, 2-Methylpropanoate + 2-Oxopent-4-enoate  (cytoplasm)
   Genes: HK60_RS19045
2. 2-hydroxymuconic semi-aldehyde (m-xylene)
   Acetate + proton + 2-Oxopent-4-enoate ⇌ 2-Hydroxy-6-oxo-hept-2,4-dienoate + Water  (cytoplasm)
   Genes: HK60_RS19045

Glycosphingolipid metabolism
1. Beta-Galactosidase, EC 3.2.1.23
   gibberellin A1(1-) + Water → GA2 + D-Galactose  (cytoplasm)
   Genes: WP_020325192.1 or HK60_RS07510 or WP_004210661.1 or HK60_RS16630 or HK60_RS07660 or HK60_RS17515

Arachidonic acid metabolism
1. Glutathione Peroxidase, EC 1.11.1.9
   5(S)-HPETE(1-) + 2 Reduced glutathione → 5(S)-HETE + Oxidized glutathione + Water  (cytoplasm)
   Genes: WP_020324081.1 or WP_004180371.1 or HK60_RS10780

Histone phosphorylation
1. [Protein]-L-serine epimerase
   Protein serine ⇌ [Protein]-D-serine  (cytoplasm)
   Genes: WP_002883026.1 or HK60_RS18410
2. ATP:protein-L-histidine N(pi)-phosphotransferase
   ATP + Protein histidine → ADP + proton + Protein N-pros-phosphohistidine  (cytoplasm)
   Genes: HK60_RS02335 or HK60_RS22430 or WP_002913195.1

Limonene and pinene degradation
1. cis-2-Methyl-5-isopropylhexa-2,5-dienal dehydrogenase
   cis-2-Methyl-5-isopropylhexa-2,5-dienal + Water + Nicotinamide adenine dinucleotide ⇌ cis-2-Methyl-5-isopropylhexa-2,5-dienoic acid + 2 proton + Nicotinamide adenine dinucleotide - reduced  (cytoplasm)
   Genes: HK60_RS00675 or WP_002913227.1 or WP_002920570.1 or WP_020325036.1 or HK60_RS25175
2. trans-2-Methyl-5-isopropylhexa-2,5-dienal dehydrogenase
   Water + Nicotinamide adenine dinucleotide + trans-2-Methyl-5-isopropylhexa-2,5-dienal ⇌ 2 proton + Nicotinamide adenine dinucleotide - reduced + trans-2-Methyl-5-isopropylhexa-2,5-dienoic acid  (cytoplasm)
   Genes: HK60_RS25175 or WP_020325036.1 or WP_002913227.1 or HK60_RS00675 or WP_002920570.1

Primary amine metabolism
1. N-Methyl-2-oxoglutaramate methylamidohydrolase
   Water + N-Methyl-2-oxoglutaramate ⇌ 2-Oxoglutarate + methylammonium  (cytoplasm)
   Genes: WP_004179957.1
2. Octopamine hydro-lyase (deaminating)
   p-Hydroxyphenylethanolamine ⇌ (4-hydroxyphenyl)acetaldehyde + Ammonium  (cytoplasm)
   Genes: WP_004184969.1 or HK60_RS02510

D-Arginine and D-ornithine metabolism
1. Ornithine racemase
   Ornithine ⇌ D-ornithinium(1+)  (cytoplasm)
   Genes: HK60_RS10315 or HK60_RS04415

Oxalate metabolism
1. Oxalate:CoA ligase (AMP-forming), EC 6.2.1.8
   ATP + Coenzyme A + proton + oxalate(2-) ⇌ AMP + oxalyl-CoA + Diphosphate  (cytoplasm)
   Genes: HK60_RS19015

Cyanoamino acid metabolism
1. (Z)-phenylacetaldehyde-oxime hydro-lyase
   (Z)-Phenylacetaldehyde oxime ⇌ Benzyl cyanide + Water  (cytoplasm)
   Genes: HK60_RS06925 or WP_012737157.1 or WP_002910887.1 or HK60_RS22375

Aminophosphonate metabolism
1. phosphonoacetaldehyde hydrolase, EC 3.11.1.1
   Water + Phosphonoacetaldehyde → Acetaldehyde + hydrogenphosphate  (cytoplasm)
   Genes: HK60_RS09735 or WP_004181580.1

CoA catabolism
1. (R)-Pantetheine Amidohydrolase, EC 3.5.1.92
   Water + pantetheine → cysteaminium + (R)-Pantothenate  (cytoplasm)
   Genes: WP_020324677.1 or WP_004179413.1 or HK60_RS15550 or HK60_RS03420
2. ATP:Pantothenate 4-Phosphotransferase, EC 2.7.1.33
   N-[(R)-pantothenoyl]-L-cysteinate + ATP ⇌ N-((R)-4-Phosphopantothenoyl)-L-cysteine + ADP + proton  (cytoplasm)
   Genes: HK60_RS23440

Lipoate metabolism
1. RE1944, EC 2.3.1.65
   ATP + Lipoate ⇌ lipoyl-AMP(1-) + Diphosphate  (cytoplasm)
   Genes: HK60_RS19685 or HK60_RS19690 or HK60_RS11590

Phosphatidylinositol phosphate metabolism
1. RE3270C
   Water + 1-phosphatidyl-1D-myo-inositol 3-phosphate(3-) ⇌ 1-phosphatidyl-1D-myo-inositol(1-) + hydrogenphosphate  (cytoplasm)
   Genes: WP_004140335.1

Isoquinoline alkaloid biosynthesis
1. (R)-reticuline:NADP+ oxidoreductase
   1,2-Dehydroreticulinium + Nicotinamide adenine dinucleotide phosphate - reduced ⇌ Nicotinamide adenine dinucleotide phosphate + (R)-Reticuline  (cytoplasm)
   Genes: WP_020325221.1
2. S-Adenosyl-L-methionine:unsaturated-phospholipid methyltransferase
   S-Adenosyl-L-methionine + Phospholipid olefinic fatty acid ⇌ S-Adenosyl-L-homocysteine + proton + Phospholipid methylene fatty acid  (cytoplasm)
   Genes: HK60_RS04360

Carbon fixation in photosynthetic organisms
1. Sedoheptulose 1,7-bisphosphate 1-phosphohydrolase
   Water + Sedoheptulose 1,7-bisphosphate → hydrogenphosphate + Sedoheptulose 7-phosphate  (cytoplasm)
   Genes: HK60_RS11490